One subsystem of AGORA2 Escherichia coli KTE78, a genome-scale metabolic model of Escherichia coli KTE78, version 2.01: 8 reactions and 18 genes.

1. Aminobutyraldehyde Dehydrogenase, EC 1.2.1.-, 1.2.1.19, 1.2.1.3
   4-Aminobutanal + Water + Nicotinamide adenine dinucleotide -> 4-Aminobutanoate + 2 proton + Nicotinamide adenine dinucleotide - reduced  (cytosol)
   Genes: (WP_001075662.1 or WP_000153502.1 or WP_000115969.1 or WP_000183978.1) or A1US_RS13010 or (WP_001289165.1 or WP_000799956.1 or A1US_RS03165) or A1US_RS13140
   Rhea 19108; KEGG R02549; MetaNetX MNXR95191

2. 4-Aminobutyraldehyde:nad[c]+ oxidoreductase, EC 1.2.1.3
   4-Aminobutanal + Water + Nicotinamide adenine dinucleotide phosphate <-> 4-Aminobutanoate + 2 proton + Nicotinamide adenine dinucleotide phosphate - reduced  (cytosol)
   Genes: WP_001075662.1 or WP_000153502.1 or WP_000115969.1 or WP_000183978.1
   MetaNetX MNXR14923

3. Aspartate 1-Decarboxylase, EC 4.1.1.11, 4.1.1.15
   L-aspartate + proton -> beta-alanine + Carbon dioxide  (cytosol)
   Genes: 1182685.3.585.peg
   Rhea 19500; KEGG R00489; MetaNetX MNXR96077

4. beta-Alanyl-N(pai)-methyl-L-histidine hydrolase
   Anserine + Water <-> 3-Methylhistidine + beta-alanine  (cytosol)
   Genes: WP_000444561.1

5. N-(D-1-carboxyethyl)-beta-alanine:NAD+ oxidoreductase(beta-alanine-forming)
   beta-Alanopine + Water + Nicotinamide adenine dinucleotide <-> beta-alanine + proton + Nicotinamide adenine dinucleotide - reduced + Pyruvate  (cytosol)
   Genes: A1US_RS19785 or WP_000624375.1

6. N-Acetyl-beta-alanine amidohydrolase
   Water + N-Acetyl-beta-alanine <-> Acetate + beta-alanine  (cytosol)
   Genes: WP_001590762.1 or A1US_RS16745 or WP_000271154.1

7. beta-Alanyl-CoA cmmonia-lyase
   beta-Alanyl-CoA <-> proton + Ammonium + acryloyl-CoA(4-)  (cytosol)
   Genes: WP_001230090.1 or A1US_RS00255

8. Beta-Aminopropion Aldehyde:NAD+ Oxidoreductase
   beta-Aminopropion aldehyde + Water + Nicotinamide adenine dinucleotide -> beta-alanine + 2 proton + Nicotinamide adenine dinucleotide - reduced  (cytosol)
   Genes: (WP_001075662.1 or WP_000153502.1 or WP_000115969.1 or WP_000183978.1) or A1US_RS13140
   MetaNetX MNXR95891

Genes: WP_001075662.1, WP_000153502.1, WP_000115969.1, WP_000183978.1, A1US_RS13010, WP_001289165.1, WP_000799956.1, A1US_RS03165, A1US_RS13140, 1182685.3.585.peg, WP_001230090.1, A1US_RS00255, WP_000444561.1, A1US_RS19785, WP_000624375.1, WP_001590762.1, A1US_RS16745, WP_000271154.1

Subsystem: Beta-alanine metabolism